One subsystem of KBase model GCF_000317575.1, a genome-scale metabolic model of Stanieria cyanosphaera PCC 7437: 7 reactions and 10 genes.
The model file names no subsystems; reactions are grouped by the subsystem or pathway that their identifiers have in BiGG, VMH, KEGG or MetaCyc, so a group may be only a fragment of its pathway.

1. carbonate hydro-lyase (carbon-dioxide-forming), EC 4.2.1.1
   H+ + H2CO3 <=> H2O + CO2  (cytosol)
   Genes: STA7437_RS02275 and STA7437_RS03555 and STA7437_RS09610 and STA7437_RS04145 and STA7437_RS09175

2. Ammonia:ferredoxin oxidoreductase, EC 1.7.7.1
   2 H2O + NH3 + 6 Oxidizedferredoxin <=> 8 H+ + Nitrite + 6 Reducedferredoxin  (cytosol)
   Genes: STA7437_RS07435

3. ammonium-hydroxide:NADP+ oxidoreductase, EC 1.6.6.-, 1.7.1.15, 1.7.1.4
   3 NADH + 5 H+ + Nitrite => 2 H2O + 3 NAD + NH3  (cytosol)
   Genes: STA7437_RS07465

4. nitric oxide, NAD(P)H2:oxygen oxidoreductase, EC 1.14.12.17
   NADH + 2 O2 + 2 NO <=> NAD + H+ + 2 Nitrate  (cytosol)
   Genes: STA7437_RS23145 and STA7437_RS08450

5. nitric oxide, NADPH2:oxygen oxidoreductase, EC 1.14.12.17
   NADPH + 2 O2 + 2 NO <=> NADP + H+ + 2 Nitrate  (cytosol)
   Genes: STA7437_RS23145 and STA7437_RS08450

6. Cyanate C-N-lyase, EC 4.2.1.104
   H+ + H2CO3 + Cyanate <=> CO2 + Carbamate  (cytosol)
   Genes: STA7437_RS03070

7. carbamate hydro-lyase, EC 3.5.1.110, 4.2.1.104
   2 H+ + Carbamate <=> CO2 + NH3  (cytosol)
   Genes: STA7437_RS03070

Genes: STA7437_RS07465, STA7437_RS03070, STA7437_RS02275, STA7437_RS03555, STA7437_RS09610, STA7437_RS04145, STA7437_RS09175, STA7437_RS07435, STA7437_RS23145, STA7437_RS08450

Subsystem: Nitrogen metabolism